A KEGG organism pathway
Organism: Providencia stuartii ATCC 33672 (Prokaryotes > Bacteria > Enterobacteria > Providencia)
Genes are placed on KEGG's reference pathway by orthology. The organism may not use every step.

Reactions
  L-Tryptophan => Indole. L-Tryptophan + H2O <=> Indole + Pyruvate + Ammonia (R00673, EC 4.1.99.1). Catalysed by tryptophanase: tnaA (DR96_507).
  3-Hydroxyanthranilate => Cinnavalininate. 2 3-Hydroxyanthranilate + 4 Oxygen <=> Cinnavalininate + 2 Superoxide + 2 Hydrogen peroxide + 2 H+ (R02670, EC 1.11.1.6). Catalysed by catalase: katA (DR96_3619).
  Indolepyruvate => Indole-3-acetaldehyde. Indolepyruvate <=> Indole-3-acetaldehyde + CO2 (R01974, EC 4.1.1.74). Catalysed by indolepyruvate decarboxylase: DR96_214, DR96_2898.
  (Indol-3-yl)acetamide => Indole-3-acetate. (Indol-3-yl)acetamide + H2O <=> Indole-3-acetate + Ammonia (R03096, EC 3.5.1.4). Catalysed by amidase: amiE (DR96_2497).
  2-Oxoadipate => Glutaryl-CoA. 2-Oxoadipate + CoA + NAD+ <=> Glutaryl-CoA + CO2 + NADH + H+ (R01933, EC 1.2.1.-). Catalysed by dihydrolipoyl dehydrogenase: lpdA (DR96_3910); 2-oxoglutarate dehydrogenase E2 component (dihydrolipoamide succinyltransferase): sucB (DR96_2210).
  Crotonoyl-CoA => (S)-3-Hydroxybutanoyl-CoA. (S)-3-Hydroxybutanoyl-CoA <=> Crotonoyl-CoA + H2O (R03026, EC 4.2.1.17). Catalysed by enoyl-CoA hydratase: DR96_1310; 3-hydroxyacyl-CoA dehydrogenase / enoyl-CoA hydratase / 3-hydroxybutyryl-CoA epimerase: fadJ (DR96_3702); 3-hydroxyacyl-CoA dehydrogenase / enoyl-CoA hydratase / 3-hydroxybutyryl-CoA epimerase / enoyl-CoA isomerase: fadB (DR96_1634).
  (S)-3-Hydroxybutanoyl-CoA => Acetoacetyl-CoA. (S)-3-Hydroxybutanoyl-CoA + NAD+ <=> Acetoacetyl-CoA + NADH + H+ (R01975, EC 1.1.1.35). Catalysed by 3-hydroxyacyl-CoA dehydrogenase / enoyl-CoA hydratase / 3-hydroxybutyryl-CoA epimerase: fadJ; 3-hydroxyacyl-CoA dehydrogenase / enoyl-CoA hydratase / 3-hydroxybutyryl-CoA epimerase / enoyl-CoA isomerase: fadB.

The pathway described above: Tryptophan metabolism - Providencia stuartii ATCC 33672
KEGG pathway psx00380
Class: Metabolism > Amino acid metabolism
